KBase model GCF_000511355.1: Ubiquinone and other terpenoid-quinone biosynthesis
Organism: Leisingera methylohalidivorans DSM 14336
15 reactions and 15 genes.
The model file names no subsystems; reactions are grouped by the subsystem or pathway that their identifiers have in BiGG, VMH, KEGG or MetaCyc, so a group may be only a fragment of its pathway.

- 4-Hydroxybenzoate + Solanesyl diphosphate ⇌ PPi + H+ + Nonaprenyl-4-hydroxybenzoate in the cytosol. solanesyl-diphosphate:4-hydroxybenzoate nonaprenyltransferase (EC 2.5.1.39), encoded by METH_RS02815.
- S-Adenosyl-L-methionine + 2-Octaprenyl-6-methoxy-1,4-benzoquinone → S-Adenosyl-homocysteine + H+ + 2-Octaprenyl-3-methyl-6-methoxy-1,4-benzoquinone in the cytosol. rxn03397_c0 (EC 2.1.1.201), encoded by METH_RS16410.
- S-Adenosyl-L-methionine + 2-Octaprenyl-3-methyl-5-hydroxy-6-methoxy-1,4-benzoquinone ⇌ S-Adenosyl-homocysteine + H+ + Ubiquinone-8 in the cytosol. 3-demethylubiquinone-9 3-o-methyltransferase (EC 2.1.1.64), encoded by METH_RS19015.
- S-Adenosyl-L-methionine + 2-Octaprenyl-6-hydroxyphenol ⇌ S-Adenosyl-homocysteine + H+ + 2-Octaprenyl-6-methoxyphenol in the cytosol. S-adenosyl-L-methionine:3-(all-trans-octaprenyl)benzene-1,2-diol 2-O-methyltransferase (EC 2.1.1.222), encoded by METH_RS19015.
- NADPH + O2 + H+ + 2-Octaprenyl-3-methyl-6-methoxy-1,4-benzoquinone → H2O + NADP + 2-Octaprenyl-3-methyl-5-hydroxy-6-methoxy-1,4-benzoquinone in the cytosol. 2-Octaprenyl-3-methyl-6-methoxy-1,4-benzoquinone ,NADPH2:oxygen oxidoreductase (EC 1.14.13.-), no gene assigned.
- 2-Oxoglutarate + L-Tyrosine ⇌ L-Glutamate + p-hydroxyphenylpyruvate in the cytosol. L-Tyrosine:2-oxoglutarate aminotransferase (EC 2.6.1.1, 2.6.1.5, 2.6.1.57), encoded by (METH_RS08500 and METH_RS21505 and METH_RS01695 and METH_RS14135 and METH_RS06090 and METH_RS09620 and METH_RS14945 and METH_RS14525) or (METH_RS04485 and METH_RS05225).
- O2 + p-hydroxyphenylpyruvate ⇌ CO2 + Homogentisate in the cytosol. 4-Hydroxyphenylpyruvate:oxygen oxidoreductase (hydroxylating,decarboxylating) (EC 1.13.11.27), encoded by METH_RS12300.
- 4-Hydroxybenzoate + Farnesylfarnesylgeraniol → PPi + H+ + 3-Octaprenyl-4-hydroxybenzoate in the cytosol. all-trans-octaprenyl-diphosphate:4-hydroxybenzoate 3-octaprenyltransferase (EC 2.5.1.-, 2.5.1.39), encoded by METH_RS02815.
- H+ + 3-Octaprenyl-4-hydroxybenzoate → CO2 + 2-Octaprenylphenol in the cytosol. 3-octaprenyl-4-hydroxybenzoate carboxy-lyase (EC 4.1.1.-), no gene assigned.
- NADPH + O2 + H+ + 2-Octaprenylphenol → H2O + NADP + 2-Octaprenyl-6-hydroxyphenol in the cytosol. rxn03394 (EC 1.14.13.-), encoded by METH_RS20170.
- S-Adenosyl-L-methionine + Demethylphylloquinone → S-Adenosyl-homocysteine + H+ + Vitamin K1 in the cytosol. rxn04674 (EC 2.1.1.163), encoded by METH_RS16410.
- SHCHC → H2O + Succinylbenzoate in the cytosol. (1R,6R)-6-hydroxy-2-succinylcyclohexa-2,4-diene-1-carboxylate hydrolyase (2-succinylbenzoate-forming) (EC 4.2.1.113), no gene assigned.
- ATP + CoA + Succinylbenzoate → PPi + AMP + H+ + Succinylbenzoyl-CoA in the cytosol. O-Succinylbenzoate:CoA ligase (AMP-forming) (EC 6.2.1.26), no gene assigned.
- Succinylbenzoyl-CoA → CoA + 1-4-Dihydroxy-2-naphthoate in the cytosol. O-Succinylbenzoyl-CoA 1,4-dihydroxy-2-naphthoate-lyase (EC 4.1.3.36), no gene assigned.
- Chorismate → Isochorismate in the cytosol. Chorismate hydroxymutase (EC 5.4.4.2, 5.4.99.6), no gene assigned.

Genes: METH_RS19015, METH_RS02815, METH_RS16410, METH_RS08500, METH_RS21505, METH_RS01695, METH_RS14135, METH_RS06090, METH_RS09620, METH_RS14945, METH_RS14525, METH_RS04485, METH_RS05225, METH_RS12300, METH_RS20170